One subsystem of EMBL GEMs Actinomyces hongkongensis HKU8, a genome-scale metabolic model of Actinomyces hongkongensis HKU8: 43 reactions and 18 genes.
The model file names no subsystems; reactions are grouped by the subsystem or pathway that their identifiers have in BiGG, VMH, KEGG or MetaCyc, so a group may be only a fragment of its pathway.

reaction | equation | compartment | EC | gene rule | PMID
3-hydroxyacyl-[acyl-carrier-protein] dehydratase (n-C8:0) | (R)-3-Hydroxyoctanoyl-[acyl-carrier protein] => H2O + Trans-Oct-2-enoyl-[acyl-carrier protein] | cytosol | 4.2.1.59 | - | -
Enoyl-[acyl-carrier-protein] reductase (NADH) (n-C8:0) | H+ + NADH + Trans-Oct-2-enoyl-[acyl-carrier protein] => NAD+ + Octanoyl-ACP (n-C8:0ACP) | cytosol | 2.3.1.- | - | -
Fatty-acyl-ACP hydrolase | H2O + Octanoyl-ACP (n-C8:0ACP) => Acyl carrier protein + H+ + Octanoate (n-C8:0) | cytosol | 3.1.2.21 | - | -
Acyl-[acyl-carrier-protein] synthetase (n-C14:0) | Acyl carrier protein + ATP + Tetradecanoate (n-C14:0) => AMP + Myristoyl-ACP (n-C14:0ACP) + Diphosphate | cytosol | 6.2.1.20 | - | -
Acyl-[acyl-carrier-protein] synthetase  (n-C16:0) | Acyl carrier protein + ATP + Hexadecanoate (n-C16:0) => AMP + Palmitoyl-ACP (n-C16:0ACP) + Diphosphate | cytosol | 6.2.1.20 | - | -
Acyl-[acyl-carrier-protein] synthetase  (n-C16:1) | Acyl carrier protein + ATP + Hexadecenoate (n-C16:1) => AMP + Cis-hexadec-9-enoyl-[acyl-carrier protein] (n-C16:1) + Diphosphate | cytosol | - | - | -
Acyl-[acyl-carrier-protein] synthetase  (n-C18:0) | Acyl carrier protein + ATP + Octadecanoate (n-C18:0) => AMP + Octadecanoyl-ACP (n-C18:0ACP) + Diphosphate | cytosol | 6.2.1.20 | - | -
D-alanine-D-alanine ligase (reversible) | 2 D-Alanine + ATP <=> ADP + D-Alanyl-D-alanine + H+ + Phosphate | cytosol | 6.3.2.4 | WP_009743218.1 or WP_009744038.1 | -
UDP-N-acetylmuramoyl-L-alanyl-D-glutamyl-meso-2,6-diaminopimeloyl-D-alanyl-D-alanine synthetase | D-Alanyl-D-alanine + ATP + UDP-N-acetylmuramoyl-L-alanyl-D-gamma-glutamyl-meso-2,6-diaminopimelate => ADP + H+ + Phosphate + UDP-N-acetylmuramoyl-L-alanyl-D-glutamyl-meso-2,6-diaminopimeloyl-D-alanyl-D-alanine | cytosol | 6.3.2.10 | WP_009743058.1 | -
Phospho-N-acetylmuramoyl-pentapeptide-transferase (meso-2,6-diaminopimelate) | Undecaprenyl phosphate + UDP-N-acetylmuramoyl-L-alanyl-D-glutamyl-meso-2,6-diaminopimeloyl-D-alanyl-D-alanine => Undecaprenyl-diphospho-N-acetylmuramoyl-L-alanyl-D-glutamyl-meso-2,6-diaminopimeloyl-D-alanyl-D-alanine + UMP | cytosol | 2.7.8.13 | WP_009743057.1 | -
UDP-N-acetylglucosamine-N-acetylmuramyl-(pentapeptide)pyrophosphoryl-undecaprenol N-acetylglucosamine transferase | UDP-N-acetyl-D-glucosamine + Undecaprenyl-diphospho-N-acetylmuramoyl-L-alanyl-D-glutamyl-meso-2,6-diaminopimeloyl-D-alanyl-D-alanine => H+ + Undecaprenyl-diphospho-N-acetylmuramoyl-(N-acetylglucosamine)-L-ala-D-glu-meso-2,6-diaminopimeloyl-D-ala-D-ala + UDP | cytosol | 2.4.1.227 | WP_009743054.1 | -
PBP substrate translocator | Undecaprenyl-diphospho-N-acetylmuramoyl-(N-acetylglucosamine)-L-ala-D-glu-meso-2,6-diaminopimeloyl-D-ala-D-ala [cytosol] <=> Undecaprenyl-diphospho-N-acetylmuramoyl-(N-acetylglucosamine)-L-ala-D-glu-meso-2,6-diaminopimeloyl-D-ala-D-ala [extracellular space] | several | - | WP_009399859.1 | -
Murein polymerizing transglycosylase 2 (three linked units) | Two linked disacharide pentapeptide murein units (uncrosslinked, middle of chain) + Undecaprenyl-diphospho-N-acetylmuramoyl-(N-acetylglucosamine)-L-ala-D-glu-meso-2,6-diaminopimeloyl-D-ala-D-ala => H+ + Three linked disacharide pentapeptide murein units (uncrosslinked, middle of chain) + Undecaprenyl diphosphate | extracellular space | - | WP_009744072.1 | -
Murein crosslinking transpeptidase 1A:(A2pm->D-ala) (periplasm) | Three linked disacharide pentapeptide murein units (uncrosslinked, middle of chain) => 2 D-Alanine + Three disacharide linked murein units (pentapeptide crosslinked tetrapeptide (A2pm->D-ala) tetrapeptide corsslinked tetrapeptide (A2pm->D-ala)) (middle of chain) | extracellular space | - | WP_009744072.1 | -
Murein polymerizing transglycosylase | 2 Undecaprenyl-diphospho-N-acetylmuramoyl-(N-acetylglucosamine)-L-ala-D-glu-meso-2,6-diaminopimeloyl-D-ala-D-ala => 2 H+ + Two linked disacharide pentapeptide murein units (uncrosslinked, middle of chain) + 2 Undecaprenyl diphosphate | extracellular space | - | WP_009744072.1 | -
Murein crosslinking transpeptidase 1A:(A2pm->D-ala) (periplasm) | Two linked disacharide pentapeptide murein units (uncrosslinked, middle of chain) => D-Alanine + Two disacharide linked murein units, pentapeptide crosslinked tetrapeptide (A2pm->D-ala) (middle of chain) | extracellular space | - | WP_009744072.1 | -
Murein crosslinking transpeptidase 1B:(A2pm->A2pm) (periplasm) | Two linked disacharide pentapeptide murein units (uncrosslinked, middle of chain) => D-Alanyl-D-alanine + Two disacharide linked murein units, pentapeptide corsslinked tripeptide (A2pm->A2pm) (middle of chain) | extracellular space | - | WP_009744072.1 | -
Fatty-acid-CoA thioesterase (octadecenoate) | H2O + Octadecenoyl-CoA (n-C18:1CoA) => CoA + H+ + Octadecenoate (n-C18:1) | cytosol | - | - | -
Fatty-acid-CoA ligase (decanoate transport via vectoral Co-A coupling) | ATP [cytosol] + CoA [cytosol] + Decanoate (n-C10:0) [periplasm] + H+ [periplasm] => AMP [cytosol] + Decanoyl-CoA (n-C10:0CoA) [cytosol] + H+ [cytosol] + Diphosphate [cytosol] | several | - | WP_009743070.1 | -
Fatty-acid-CoA ligase (dodecanoate transport via vectoral Co-A coupling) | ATP [cytosol] + CoA [cytosol] + Dodecanoate (n-C12:0) [periplasm] + H+ [periplasm] => AMP [cytosol] + Dodecanoyl-CoA (n-C12:0CoA) [cytosol] + H+ [cytosol] + Diphosphate [cytosol] | several | - | WP_009743070.1 | -
Fatty-acid-CoA ligase (tetradecanoate transport via vectoral Co-A coupling) | ATP [cytosol] + CoA [cytosol] + H+ [periplasm] + Tetradecanoate (n-C14:0) [periplasm] => AMP [cytosol] + H+ [cytosol] + Diphosphate [cytosol] + Tetradecanoyl-CoA (n-C14:0CoA) [cytosol] | several | - | WP_009743070.1 | -
Fatty-acid-CoA thioesterase (tetradecanoate) | H2O + Tetradecanoyl-CoA (n-C14:0CoA) => CoA + H+ + Tetradecanoate (n-C14:0) | cytosol | 3.1.2.2 | - | -
Fatty-acid-CoA ligase (tetradecenoate transport via vectoral Co-A coupling) | ATP [cytosol] + CoA [cytosol] + H+ [periplasm] + Tetradecenoate (n-C14:1) [periplasm] => AMP [cytosol] + H+ [cytosol] + Diphosphate [cytosol] + Tetradecenoyl-CoA (n-C14:1CoA) [cytosol] | several | - | WP_009743070.1 | -
Fatty-acid-CoA thioesterase (tetradecenoate) | H2O + Tetradecenoyl-CoA (n-C14:1CoA) => CoA + H+ + Tetradecenoate (n-C14:1) | cytosol | - | - | -
Fatty-acid-CoA ligase (hexadecanoate transport via vectoral Co-A coupling) | ATP [cytosol] + CoA [cytosol] + H+ [periplasm] + Hexadecanoate (n-C16:0) [periplasm] => AMP [cytosol] + H+ [cytosol] + Palmitoyl-CoA (n-C16:0CoA) [cytosol] + Diphosphate [cytosol] | several | - | WP_009743070.1 | -
Fatty-acid-CoA thioesterase (hexadecanoate) | H2O + Palmitoyl-CoA (n-C16:0CoA) => CoA + H+ + Hexadecanoate (n-C16:0) | cytosol | 3.1.2.22 | - | -
Fatty-acid-CoA ligase (hexadecenoate transport via vectoral Co-A coupling) | ATP [cytosol] + CoA [cytosol] + H+ [periplasm] + Hexadecenoate (n-C16:1) [periplasm] => AMP [cytosol] + H+ [cytosol] + Hexadecenoyl-CoA (n-C16:1CoA) [cytosol] + Diphosphate [cytosol] | several | - | WP_009743070.1 | -
Fatty-acid-CoA thioesterase (hexadecenoate) | H2O + Hexadecenoyl-CoA (n-C16:1CoA) => CoA + H+ + Hexadecenoate (n-C16:1) | cytosol | - | - | -
Fatty-acid-CoA ligase (octadecanoate transport via vectoral Co-A coupling) | ATP [cytosol] + CoA [cytosol] + H+ [periplasm] + Octadecanoate (n-C18:0) [periplasm] => AMP [cytosol] + H+ [cytosol] + Diphosphate [cytosol] + Stearoyl-CoA (n-C18:0CoA) [cytosol] | several | - | WP_009743070.1 | -
Fatty-acid-CoA ligase (hexanoate transport via vectoral Co-A coupling) | ATP [cytosol] + CoA [cytosol] + H+ [periplasm] + Hexanoate (n-C6:0) [periplasm] => AMP [cytosol] + H+ [cytosol] + Hexanoyl-CoA (n-C6:0CoA) [cytosol] + Diphosphate [cytosol] | several | - | WP_009743070.1 | -
Fatty-acid-CoA ligase (octanoate transport via vectoral Co-A coupling) | ATP [cytosol] + CoA [cytosol] + H+ [periplasm] + Octanoate (n-C8:0) [periplasm] => AMP [cytosol] + H+ [cytosol] + Octanoyl-CoA (n-C8:0CoA) [cytosol] + Diphosphate [cytosol] | several | - | WP_009743070.1 | -
UTP-glucose-1-phosphate uridylyltransferase (irreversible) | D-Glucose 1-phosphate + H+ + UTP => Diphosphate + UDPglucose | cytosol | 2.7.7.9 | WP_034255615.1 | -
Glutamine-fructose-6-phosphate transaminase | D-Fructose 6-phosphate + L-Glutamine => D-Glucosamine 6-phosphate + L-Glutamate | cytosol | 2.6.1.16 | WP_009743546.1 or WP_034255410.1 | -
Phosphoglucosamine mutase | D-Glucosamine 1-phosphate <=> D-Glucosamine 6-phosphate | cytosol | 5.4.2.10 | WP_009743558.1 | -
Glutamate racemase | D-Glutamate <=> L-Glutamate | cytosol | 5.1.1.3 | - | -
Myo-inositol 1-phosphatase | H2O + 1D-myo-Inositol 1-phosphate => Myo-Inositol + Phosphate | cytosol | 3.1.3.25 | WP_034255444.1 | -
UDP-N-acetylglucosamine diphosphorylase | N-Acetyl-D-glucosamine 1-phosphate + H+ + UTP => Diphosphate + UDP-N-acetyl-D-glucosamine | cytosol | 2.7.7.23 | - | -
UDP-N-acetylglucosamine 1-carboxyvinyltransferase | Phosphoenolpyruvate + UDP-N-acetyl-D-glucosamine => Phosphate + UDP-N-acetyl-3-O-(1-carboxyvinyl)-D-glucosamine | cytosol | 2.5.1.7 | WP_009743221.1 | -
UDP-N-acetylenolpyruvoylglucosamine reductase | H+ + NADPH + UDP-N-acetyl-3-O-(1-carboxyvinyl)-D-glucosamine => NADP+ + UDP-N-acetylmuramate | cytosol | 1.3.1.98 | WP_009744475.1 | -
UDP-N-acetylmuramoyl-L-alanine synthetase | L-Alanine + ATP + UDP-N-acetylmuramate => ADP + H+ + Phosphate + UDP-N-acetylmuramoyl-L-alanine | cytosol | 6.3.2.8 | WP_009743053.1 | -
UDP-N-acetylmuramoyl-L-alanyl-D-glutamate synthetase | ATP + D-Glutamate + UDP-N-acetylmuramoyl-L-alanine => ADP + H+ + Phosphate + UDP-N-acetylmuramoyl-L-alanyl-D-glutamate | cytosol | 6.3.2.9 | WP_009743056.1 | -
UDP-N-acetylmuramoyl-L-alanyl-D-glutamyl-meso-2,6-diaminopimelate synthetase | Meso-2,6-Diaminoheptanedioate + ATP + UDP-N-acetylmuramoyl-L-alanyl-D-glutamate => ADP + H+ + Phosphate + UDP-N-acetylmuramoyl-L-alanyl-D-gamma-glutamyl-meso-2,6-diaminopimelate | cytosol | 6.3.2.13 | WP_021615046.1 | -
Undecaprenyl-diphosphatase | H2O + Undecaprenyl diphosphate => H+ + Phosphate + Undecaprenyl phosphate | cytosol | - | - | -

Subsystem: Cell Envelope Biosynthesis